bin_43_metaspades (gzampieri/coco_paper): Threonine and Lysine Metabolism
Organism: an organism or community that the file does not name
13 reactions and 11 genes.
The model file names no subsystems; reactions are grouped by the subsystem or pathway that their identifiers have in BiGG, VMH, KEGG or MetaCyc, so a group may be only a fragment of its pathway.

reaction | equation | compartment | EC | gene rule | PMID
Aspartate-semialdehyde dehydrogenase | L-Aspartate 4-semialdehyde + Nicotinamide adenine dinucleotide phosphate + Phosphate <-> 4-Phospho-L-aspartate + H+ + Nicotinamide adenine dinucleotide phosphate - reduced | cytosol | 1.2.1.11 | bin_43_metaspades__2_785 | -
Aspartate kinase | L-Aspartate + ATP <-> 4-Phospho-L-aspartate + ADP | cytosol | 2.7.2.4 | bin_43_metaspades__1_509 | -
L-allo-threonine dehydrogenase | L-Allo-threonine + Nicotinamide adenine dinucleotide phosphate <-> L-2-Amino-3-oxobutanoate + H+ + Nicotinamide adenine dinucleotide phosphate - reduced | cytosol | 1.1.1.381 | - | -
Dihydrodipicolinate synthase | L-Aspartate 4-semialdehyde + Pyruvate -> 2,3-Dihydrodipicolinate + H+ + 2 H2O | cytosol | - | bin_43_metaspades__1_685 | -
Dihydrodipicolinate reductase (NADPH) | 2,3-Dihydrodipicolinate + H+ + Nicotinamide adenine dinucleotide phosphate - reduced -> Nicotinamide adenine dinucleotide phosphate + 2,3,4,5-Tetrahydrodipicolinate | cytosol | 1.3.1.26 | bin_43_metaspades__1_784 | -
Tetrahydrodipicolinate succinylase | H2O + Succinyl-CoA + 2,3,4,5-Tetrahydrodipicolinate -> Coenzyme A + N-Succinyl-2-L-amino-6-oxoheptanedioate | cytosol | 2.3.1.117 | bin_43_metaspades__1_220 | -
Succinyldiaminopimelate transaminase | 2-Oxoglutarate + N-Succinyl-LL-2,6-diaminoheptanedioate <-> L-Glutamate + N-Succinyl-2-L-amino-6-oxoheptanedioate | cytosol | 2.6.1.17 | - | -
Homoserine kinase | ATP + L-Homoserine -> ADP + H+ + O-Phospho-L-homoserine | cytosol | 2.7.1.39 | - | -
Threonine synthase | H2O + O-Phospho-L-homoserine -> Phosphate + L-Threonine | cytosol | 4.2.3.1 | bin_43_metaspades__4_78 | -
Succinyl-diaminopimelate desuccinylase | H2O + N-Succinyl-LL-2,6-diaminoheptanedioate -> LL-2,6-Diaminoheptanedioate + Succinate | cytosol | 3.5.1.18 | bin_43_metaspades__1_218 | -
Diaminopimelate epimerase | LL-2,6-Diaminoheptanedioate <-> Meso-2,6-Diaminoheptanedioate | cytosol | 5.1.1.7 | bin_43_metaspades__2_667 | -
Diaminopimelate decarboxylase | Meso-2,6-Diaminoheptanedioate + H+ -> CO2 + L-Lysine | cytosol | 4.1.1.20 | bin_43_metaspades__1_119 or bin_43_metaspades__2_698 | -
Lysine decarboxylase | H+ + L-Lysine -> 1,5-Diaminopentane + CO2 | cytosol | 4.1.1.18 | bin_43_metaspades__1_169 | -

Genes: bin_43_metaspades__2_785, bin_43_metaspades__1_509, bin_43_metaspades__1_119, bin_43_metaspades__2_698, bin_43_metaspades__2_667, bin_43_metaspades__1_784, bin_43_metaspades__1_685, bin_43_metaspades__1_169, bin_43_metaspades__1_218, bin_43_metaspades__1_220, bin_43_metaspades__4_78